Taurine and hypotaurine metabolism in an organism or community that the file does not name
Subsystem of iCHO3K_cho_generic_unblocked (LewisLabUCSD/iCHO3K), a genome-scale metabolic model of an organism or community that the file does not name. It holds 8 reactions and 6 genes.
The model file names no subsystems; reactions are grouped by the subsystem or pathway that their identifiers have in BiGG, VMH, KEGG or MetaCyc, so a group may be only a fragment of its pathway.

1. Cysteamine dioxygenase (CYSAMO), EC 1.13.11.19
   cysteamine + o2 => H+ + hypotaurine; 2-aminoethanesulfinic acid  (cytosol)
   Genes: 113833430

2. hypotaurine dehydrogenase (r0381)
   h2o + hypotaurine; 2-aminoethanesulfinic acid + NAD+ => H+ + NADH + taurine c2h7no3s  (cytosol)

3. taurine transport (sodium symport) (cytosol to peroxisome) (TAURtcx2)
   chloride [cytosol] + 2 sodium [cytosol] + taurine c2h7no3s [cytosol] <=> chloride [peroxisome] + 2 sodium [peroxisome] + taurine c2h7no3s [peroxisome]
   Genes: 100765478

4. Hypotaurine oxidase (HYPTROX)
   NADPH + H+ + hypotaurine; 2-aminoethanesulfinic acid + o2 => taurine c2h7no3s + h2o + NADP+  (cytosol)
   Genes: 100750993

5. cysteine dioxygenase (CYSO), EC 1.13.11.20
   l-cysteine + o2 => 3-sulfino-l-alanine + H+  (cytosol)
   Genes: 100760315

6. 3-Sulfino-L-alanine carboxy-lyase (3SALACBOXL), EC 4.1.1.29
   3-sulfino-l-alanine + H+ => co2 + hypotaurine; 2-aminoethanesulfinic acid  (cytosol)
   Genes: 100751520

7. cysteinesulfinic acid oxidase (3SALAOX)
   2 3-sulfino-l-alanine + o2 => 2 l-cysteate  (cytosol)

8. 3-Sulfoalanine carboxy-lyase (LCYSTCBOXL), EC 4.1.1.15, 4.1.1.29
   l-cysteate + H+ => co2 + taurine c2h7no3s  (cytosol)
   Genes: 100751520 or 100765882